A KEGG organism pathway
Organism: Beijerinckiaceae bacterium MG08 (Prokaryotes > Bacteria > Alphaproteobacteria > unclassified Beijerinckiaceae)
The steps and any description are KEGG's general ones. This genome's genes are matched to them by orthology.
Only part of this genome's gene assignments is listed here.

Reactions
N-Acetylputrescine => N4-Acetylaminobutanal. N-Acetylputrescine + H2O + Oxygen <=> N4-Acetylaminobutanal + Ammonia + Hydrogen peroxide (R04025, EC 1.4.3.4). Catalysed by monoamine oxidase: CU048_08325.
L-Ornithine => Putrescine. L-Ornithine <=> Putrescine + CO2 (R00670, EC 4.1.1.17). Catalysed by ornithine decarboxylase: CU048_13160.
4-Guanidinobutanamide => 4-Guanidinobutanoate. 4-Guanidinobutanamide + H2O <=> 4-Guanidinobutanoate + Ammonia (R03180, EC 3.5.1.4). Catalysed by amidase: CU048_14005.
L-erythro-4-Hydroxyglutamate => (4R)-4-Hydroxy-2-oxoglutarate. L-erythro-4-Hydroxyglutamate + 2-Oxoglutarate <=> (4R)-4-Hydroxy-2-oxoglutarate + L-Glutamate (R05052, EC 2.6.1.1). Catalysed by aspartate aminotransferase: CU048_10855.

This pathway is Arginine and proline metabolism - Beijerinckiaceae bacterium MG08.
KEGG pathway bbai00330
Class: Metabolism > Amino acid metabolism

Modules complete in this genome
Polyamine biosynthesis, arginine => ornithine => putrescine (M00134)
